Reactions with no subsystem in Bacteroides stercoris CC31F
Subsystem of AGORA2 Bacteroides stercoris CC31F, a genome-scale metabolic model of Bacteroides stercoris CC31F, version 2.01. It holds 13 reactions and 4 genes.

reaction | equation | compartment | EC | gene rule | PMID
ATPS4pp: ATP synthase (four protons for one ATP), periplasmatic | ADP [cytosol] + 4 H+ [periplasm] + phosphate [cytosol] -> ATP [cytosol] + H2O [cytosol] + 3 H+ [cytosol] | several | - | - | -
CYTBDpp: cytochrome oxidase bd (ubiquinol-8: 2 protons), periplasmatic | 2 H+ [cytosol] + 0.5 O2 [cytosol] + Ubiquinol-8 [cytosol] -> H2O [cytosol] + 2 H+ [periplasm] + Ubiquinone-8 [cytosol] | several | - | - | -
FE2DH: Fe2 NAD oxidoreductase | 2 Fe2+ + H+ + NAD+ <-> 2 Fe3+ + NADH | cytosol | - | HMPREF1181_RS02165 | -
bio1 | 0.0079397 10-Formyltetrahydrofolate + 0.0079397 2-Demethylmenaquinone 8 + 0.0079397 5-Methyltetrahydrofolate + 0.0079397 acyl carrier protein + 0.0018061 Peptidoglycan polymer (n subunits) + 0.0079397 Adenosylcobalamin + 0.26756 L-alanine + 0.0079397 S-Adenosyl-L-methionine + 0.1934 L-arginine + 0.14833 L-asparagine + 0.14833 L-aspartate + 41.2914 ATP + 0.0079397 calcium(2+) + 0.0079397 Chloride + 0.0085871 cardiolipin (tetraoctadecanoyl, n-C18:0) + 0.0085871 cardiolipin (14-methyl-hexadecanoyl, anteiso-C17) + 0.0085871 cardiolipin (15-methyl-hexadecanoyl, iso-C17) + 0.0079397 CoA + 0.0079397 Co2+ + 0.025039 core oligosaccharide lipid A + 0.026124 CTP + 0.0079397 Cu2+ + 0.056954 L-cysteine + 0.01427 dATP + 0.012604 dCTP + 0.012604 dGTP + DNA replication + 0.02504 dTDP-L-rhamnose + 0.01427 dTTP + 0.0079397 FAD + 0.0079397 Fe2+ + 0.0079397 Fe3+ + 0.261 L-glutamine + 0.261 L-glutamate + 0.40933 Glycine + 0.0079397 Reduced glutathione + 0.042403 GTP + 41.257 H+ + 0.081948 L-histidine + 0.27043 L-isoleucine + 0.0079397 potassium + 0.02504 KDO(2)-lipid IV(A) with laurate + 0.34746 L-leucine + 0.3237 L-lysine + 0.1135 L-methionine + 0.0079397 magnesium + 0.0079397 Mn2+ + 0.0079397 Menaquinone 8 + 0.0079397 NAD+ + 0.0079397 NADP+ + 0.0085871 phosphatidylethanolamine (dioctadecanoyl, n-C18:0) + 0.0085871 Phosphatidylethanolamine (14-methyl-hexadecanoyl, anteiso-C17) + 0.0085871 Phosphatidylethanolamine (15-methyl-hexadecanoyl, iso-C17) + 0.0085871 Phosphatidylglycerol (dioctadecanoyl, n-C18:0) + 0.0085871 Phosphatidylglycerol (14-methyl-hexadecanoyl, anteiso-C17) + 0.0085871 Phosphatidylglycerol (15-methyl-hexadecanoyl, iso-C17) + 0.17619 L-phenylalanine + 0.0079397 Protoheme + 0.16103 L-proline + Protein biosynthesis + 0.0079397 Putrescine + 0.0079397 Pyridoxal 5-phosphate + 0.0079397 Ubiquinone-8 + 0.0079397 Riboflavin + RNA transcription + 0.21675 L-serine + 0.0079397 Siroheme + 0.0079397 sulfate + 0.0079397 Spermidine + 0.0079397 5,6,7,8-Tetrahydrofolate + 0.0079397 Thiamine diphosphate + 0.18684 L-threonine + 0.054496 L-tryptophan + 0.11104 L-tyrosine + 0.0018061 Undecaprenyl diphosphate + 0.028225 UTP + 0.30772 L-valine + 0.0079397 Zinc -> 0.0072242 Peptidoglycan polymer (n-1 subunits) + 41.257 ADP + 0.0079397 apoprotein + Produced biomass + 0.0079397 Cobinamide + 0.0079397 5,6-Dimethylbenzimidazole + 45.354 H2O + 41.2491 phosphate + 0.1849 Diphosphate | cytosol | - | - | -
FLVRx: flavin reductase (NAD) | H+ + NADH + Riboflavin -> NAD+ + Reduced riboflavin | cytosol | 1.5.1.36, 1.5.1.41 | HMPREF1181_RS11305 | -
HYD4: hydrogen:ferredoxin oxidoreductase | Reduced ferredoxin -> Oxidized ferredoxin + Hydrogen | cytosol | 1.12.7.2 | - | -
HYD1pp: hydrogenase (ubiquinone-8: 2 protons), periplasmatic | Hydrogen [cytosol] + 2 H+ [cytosol] + Ubiquinone-8 [cytosol] -> 2 H+ [periplasm] + Ubiquinol-8 [cytosol] | several | - | - | -
NADH5: NADH dehydrogenase (ubiquinone-8 ) | H+ + NADH + Ubiquinone-8 -> NAD+ + Ubiquinol-8 | cytosol | 1.6.5.3 | HMPREF1181_RS10765 | -
NADH6pp: NADH dehydrogenase (ubiquinone-8 & 3.5 protons), periplasmatic | 4.5 H+ [cytosol] + NADH [cytosol] + Ubiquinone-8 [cytosol] -> 3.5 H+ [periplasm] + NAD+ [cytosol] + Ubiquinol-8 [cytosol] | several | - | - | -
NADH9: NADH dehydrogenase (demethylmenaquinone-8 & 0 protons) | 2-Demethylmenaquinone 8 + H+ + NADH -> 2-Demethylmenaquinol 8 + NAD+ | cytosol | 1.6.5.3 | HMPREF1181_RS10765 | -
SNG3PQOR: sn-glycerol 3-phosphate:quinone oxidoreductase | Glycerol 3-phosphate + Chinone <-> Dihydroxyacetone phosphate + Hydroquinone | cytosol | - | WP_034535956.1 | -
CYTBD2pp: cytochrome oxidase bd (menaquinol-8: 2 protons), periplasmatic | 2 H+ [cytosol] + Menaquinol 8 [cytosol] + 0.5 O2 [cytosol] -> H2O [cytosol] + 2 H+ [periplasm] + Menaquinone 8 [cytosol] | several | - | - | -
NADH10: NADH dehydrogenase (menaquinone-8 & 0 protons) | H+ + Menaquinone 8 + NADH -> Menaquinol 8 + NAD+ | cytosol | 1.6.5.3 | HMPREF1181_RS10765 | -